AGORA2 Cutibacterium acnes HL083PA2: Miscellaneous
Organism: Cutibacterium acnes HL083PA2
13 reactions and 21 genes.

1. Amide hydrolase
   Amide + H2O <-> R total + Ammonium  (cytosol)
   Genes: WP_002517003.1

2. cyclic 2,3-diphosphoglycerate synthase
   2,3-bisphosphonato-D-glycerate(5-) + ATP + H+ <-> ADP + Cyclic 2,3-bisphospho-D-glycerate + phosphate  (cytosol)
   Genes: HMPREF9586_RS06450 or WP_002518734.1

3. D-Glyceraldehyde 3-phosphate phosphatase
   L-arginine + Glyceraldehyde 3-phosphate <-> H+ + L-N2-(2-Carboxyethyl)arginine + phosphate  (cytosol)
   Genes: HMPREF9586_RS02350 or WP_002517919.1

4. Carboxylic Acid Dissociation, EC 4.2.1.1
   CO2 + H2O <-> H+ + Bicarbonate  (cytosol)
   Genes: WP_002525742.1 or WP_002525831.1
   MetaNetX MNXR2856

5. Peptidylproline Cis-Trans-Isomerase, EC 5.2.1.8
   Peptidylproline-(Omega=0) <-> Peptidylproline-(Omega=180)  (cytosol)
   Genes: WP_074323604.1 or WP_002525657.1
   Rhea 16240; KEGG R04273

6. alcohol:NAD+ oxidoreductase
   2-Hydroxymethylnaphthalene + NAD+ <-> 2-Naphthaldehyde + H+ + NADH  (cytosol)
   Genes: HMPREF9586_RS05560 or HMPREF9586_RS10785 or HMPREF9586_RS07995 or HMPREF9586_RS03100 or WP_002520084.1 or WP_002515577.1

7. alcohol:NAD+ oxidoreductase
   1-Hydroxymethylnaphthalene + NAD+ <-> 1-Naphthaldehyde + H+ + NADH  (cytosol)
   Genes: WP_002515577.1 or WP_002520084.1 or HMPREF9586_RS03100 or HMPREF9586_RS05560 or HMPREF9586_RS10785 or HMPREF9586_RS07995

8. NAD+:peptide-diphthamide N-(ADP-D-ribosyl)transferase
   NAD+ + Peptide diphthamide <-> H+ + Nicotinamide + Peptide N-(ADP-D-ribosyl)diphthamide  (cytosol)
   Genes: WP_002516498.1 or HMPREF9586_RS01690

9. primary_alcohol:NAD+ oxidoreductase
   Primary alcohol + NAD+ <-> Aldehyde + H+ + NADH  (cytosol)
   Genes: WP_002515577.1 or WP_002520084.1 or HMPREF9586_RS03100 or HMPREF9586_RS05560 or HMPREF9586_RS10785 or HMPREF9586_RS07995

10. [Acetyl-CoA carboxylase] phosphate phosphohydrolase
   [Acetyl-CoA carboxylase] phosphate + H2O <-> [Acetyl-CoA carboxylase] + H+ + phosphate  (cytosol)
   Genes: WP_002514537.1

11. Peroxidase (Multiple Substrates), EC 1.11.1.21, 1.11.1.6, 1.11.1.7
   Hydrogen peroxide + methanol -> formaldehyde + 2 H2O  (cytosol)
   Genes: WP_002524601.1 or HMPREF9586_RS07630
   Rhea 30694; KEGG R00602; MetaNetX MNXR103159

12. Secondary_alcohol:NAD+ oxidoreductase
   Secondary alcohol + NAD+ <-> H+ + Ketone + NADH  (cytosol)
   Genes: HMPREF9586_RS07995 or HMPREF9586_RS10785 or HMPREF9586_RS05560 or HMPREF9586_RS03100 or WP_002520084.1 or WP_002515577.1

13. S-Adenosyl-L-methionine:tRNA-uridine 3-(3-amino-3-carboxypropyl)transferase
   tRNA-Uridine + S-Adenosyl-L-methionine <-> 5-Methylthioadenosine + 5 H+ + tRNA 3-(3-amino-3-carboxypropyl)-uridine  (cytosol)
   Genes: HMPREF9586_RS04650